One subsystem of BiGGr 562_15197, a genome-scale metabolic model of Escherichia coli (genome 562.15197): 4 reactions and 2 genes.

reaction | equation | compartment | EC | gene rule | PMID
ATP maintenance requirement | ATP(4-) + H2O => ADP(3-) + hydron + phosphate | cytosol | 3.6.1.15, 3.6.1.3, 3.6.1.5 | - | -
ATP maintenance requirement | ATP(4-) + H2O => ADP(3-) + hydron + phosphate | cytosol | - | JPFOGHPK_00322 or JPFOGHPK_04532 | -
Biomass reaction | 0.000223 (6R)-10-formyltetrahydrofolate(2-) [cytosol] + 2.6e-05 di-mu-sulfido-diiron(2+) [cytosol] + 0.000223 3-(all-trans-octaprenyl)benzene-1,2-diol [cytosol] + 0.00026 tetra-mu3-sulfido-tetrairon(2+) [cytosol] + 0.000223 FAD [cytosol] + 0.013894 Two disacharide linked murein units, pentapeptide crosslinked tetrapeptide (A2pm->D-ala) (middle of chain) [periplasm] + 0.075214 Phosphatidylethanolamine (dihexadec-9enoyl, n-C16:1) [periplasm] + 0.513689 L-alanine [cytosol] + 0.000223 (S)-S-adenosyl-L-methionine [cytosol] + 0.295792 L-argininium(1+) [cytosol] + 0.241055 L-asparagine [cytosol] + 0.241055 L-aspartate(1-) [cytosol] + 75.5522 ATP(4-) [cytosol] + 2e-06 biotinate [cytosol] + 0.005205 calcium(2+) [cytosol] + 0.005205 chloride [cytosol] + 0.000576 coenzyme A(4-) [cytosol] + 2.5e-05 cobalt(2+) [cytosol] + 0.133508 CTP(4-) [cytosol] + 0.000709 copper(2+) [cytosol] + 0.09158 L-cysteine zwitterion [cytosol] + 0.026166 dATP(4-) [cytosol] + 0.027017 dCTP(4-) [cytosol] + 0.027017 dGTP(4-) [cytosol] + 0.026166 dTTP(4-) [cytosol] + 0.006715 iron(2+) [cytosol] + 0.007808 iron(3+) [cytosol] + 0.26316 L-glutamine [cytosol] + 0.26316 L-glutamate(1-) [cytosol] + 0.612638 glycine [cytosol] + 0.215096 GTP(4-) [cytosol] + 70.0288 H2O [cytosol] + 0.094738 L-histidine zwitterion [cytosol] + 0.290529 L-isoleucine zwitterion [cytosol] + 0.195193 potassium(1+) [cytosol] + 0.019456 (KDO)2-lipid IVA(6-) [extracellular space] + 0.450531 L-leucine zwitterion [cytosol] + 0.343161 L-lysinium(1+) [cytosol] + 0.153686 L-methionine [cytosol] + 0.008675 magnesium(2+) [cytosol] + 0.000223 (6R)-5,10-methylenetetrahydrofolate(2-) [cytosol] + 0.000691 manganese(2+) [cytosol] + 7e-06 molybdate [cytosol] + 0.001831 NAD(1-) [cytosol] + 0.000447 NADP(3-) [cytosol] + 0.013013 ammonium [cytosol] + 0.000323 nickel(2+) [cytosol] + 0.063814 1,2-dihexadecanoyl-sn-glycero-3-phosphoethanolamine zwitterion [periplasm] + 0.185265 L-phenylalanine zwitterion [cytosol] + 0.000223 ferroheme b(2-) [cytosol] + 0.221055 L-proline [cytosol] + 0.000223 pyridoxal 5'-phosphate(2-) [cytosol] + 0.000223 riboflavin [cytosol] + 0.215792 L-serine [cytosol] + 0.000223 siroheme(8-) [cytosol] + 0.004338 sulfate [cytosol] + 9.8e-05 succinyl-CoA(5-) [cytosol] + 0.000223 (6S)-5,6,7,8-tetrahydrofolate(2-) [cytosol] + 0.000223 thiamine(1+) diphosphate(3-) [cytosol] + 0.253687 L-threonine zwitterion [cytosol] + 0.056843 L-tryptophan zwitterion [cytosol] + 0.137896 L-tyrosine [cytosol] + 5.5e-05 ditrans,polycis-undecaprenyl diphosphate(3-) [cytosol] + 0.144104 UTP(4-) [cytosol] + 0.423162 L-valine zwitterion [cytosol] + 0.000341 zinc(2+) [cytosol] => 75.3772 ADP(3-) [cytosol] + 75.3772 hydron [cytosol] + 75.3732 phosphate [cytosol] + 0.773903 diphosphate(3-) [cytosol] | several | - | - | -
Biomass reaction | 0.000223 (6R)-10-formyltetrahydrofolate(2-) [cytosol] + 0.000223 2-demethylmenaquinol-8 [cytosol] + 2.5e-05 di-mu-sulfido-diiron(2+) [cytosol] + 0.000248 tetra-mu3-sulfido-tetrairon(2+) [cytosol] + 0.000223 5-Methyltetrahydrofolate [cytosol] + 0.002944 Cardiolipin (tetrahexadecanoyl, n-C16:0) [periplasm] + 0.00229 Cardiolipin (tetrahexadec-9-enoyl, n-C16:1) [periplasm] + 0.00118 Cardiolipin (tetraoctadec-11-enoyl, n-C18:1) [periplasm] + 0.008151 Core oligosaccharide lipid A [extracellular space] + 0.000223 FAD [cytosol] + 0.154187 Glycogen [cytosol] + 3e-06 Lipoate (protein bound) [cytosol] + 7e-06 Molybdopterin cytosine dinucleotide [cytosol] + 7e-06 Molybdopterin guanine dinucleotide [cytosol] + 0.001345 Two linked disacharide tripeptide murein units (uncrosslinked, middle of chain) [periplasm] + 0.000605 Two disacharide linked murein units, tripeptide crosslinked tetrapeptide (A2pm->D-ala) (middle of chain) [periplasm] + 0.005381 Two linked disacharide tetrapeptide murein units (uncrosslinked, middle of chain) [periplasm] + 0.005448 Two disacharide linked murein units, tetrapeptide corsslinked tetrapeptide (A2pm->D-ala) (middle of chain) [periplasm] + 0.000673 Three disacharide linked murein units (tetrapeptide crosslinked tetrapeptide (A2pm->D-ala) & tetrapeptide corsslinked tetrapeptide (A2pm->D-ala)) (middle of chain) [periplasm] + 0.03435 Phosphatidylethanolamine (dihexadec-9enoyl, n-C16:1) [periplasm] + 0.017704 Phosphatidylethanolamine (dioctadec-11-enoyl, n-C18:1) [periplasm] + 0.010599 Phosphatidylglycerol (dihexadecanoyl, n-C16:0) [periplasm] + 0.008244 Phosphatidylglycerol (dihexadec-9-enoyl, n-C16:1) [periplasm] + 0.004249 Phosphatidylglycerol (dioctadec-11-enoyl, n-C18:1) [periplasm] + 0.000279 acetyl-CoA(4-) [cytosol] + 0.000223 cobamamide [cytosol] + 0.499149 L-alanine [cytosol] + 0.000223 (S)-S-adenosyl-L-methionine [cytosol] + 0.28742 L-argininium(1+) [cytosol] + 0.234232 L-asparagine [cytosol] + 0.234232 L-aspartate(1-) [cytosol] + 75.5522 ATP(4-) [cytosol] + 2e-06 biotinate [cytosol] + 0.004952 calcium(2+) [cytosol] + 0.000223 chorismate(2-) [cytosol] + 0.004952 chloride [cytosol] + 0.000168 coenzyme A(4-) [cytosol] + 2.4e-05 cobalt(2+) [cytosol] + 0.129799 CTP(4-) [cytosol] + 0.000674 copper(2+) [cytosol] + 0.088988 L-cysteine zwitterion [cytosol] + 0.024805 dATP(4-) [cytosol] + 0.025612 dCTP(4-) [cytosol] + 0.025612 dGTP(4-) [cytosol] + 0.024805 dTTP(4-) [cytosol] + 0.000223 enterobactin [cytosol] + 0.006388 iron(2+) [cytosol] + 0.007428 iron(3+) [cytosol] + 0.255712 L-glutamine [cytosol] + 0.255712 L-glutamate(1-) [cytosol] + 0.595297 glycine [cytosol] + 0.000223 glutathionate(1-) [cytosol] + 0.209121 GTP(4-) [cytosol] + 70.0288 H2O [cytosol] + 0.000223 ferroheme o(2-) [cytosol] + 0.092056 L-histidine zwitterion [cytosol] + 0.282306 L-isoleucine zwitterion [cytosol] + 0.18569 potassium(1+) [cytosol] + 0.437778 L-leucine zwitterion [cytosol] + 0.333448 L-lysinium(1+) [cytosol] + 3.1e-05 malonyl-CoA(5-) [cytosol] + 0.149336 L-methionine [cytosol] + 0.008253 magnesium(2+) [cytosol] + 0.000223 (6R)-5,10-methylenetetrahydrofolate(2-) [cytosol] + 0.000658 manganese(2+) [cytosol] + 7e-06 molybdate [cytosol] + 0.000223 menaquinol-8 [cytosol] + 0.001787 NAD(1-) [cytosol] + 4.5e-05 NADH(2-) [cytosol] + 0.000112 NADP(3-) [cytosol] + 0.000335 NADPH(4-) [cytosol] + 0.012379 ammonium [cytosol] + 0.000307 nickel(2+) [cytosol] + 0.044164 1,2-dihexadecanoyl-sn-glycero-3-phosphoethanolamine zwitterion [periplasm] + 0.180021 L-phenylalanine zwitterion [cytosol] + 0.000223 ferroheme b(2-) [cytosol] + 0.214798 L-proline [cytosol] + 0.03327 1,4-butanediammonium [cytosol] + 0.000223 pyridoxal 5'-phosphate(2-) [cytosol] + 0.000223 ubiquinol-8 [cytosol] + 0.000223 riboflavin [cytosol] + 0.209684 L-serine [cytosol] + 0.000223 siroheme(8-) [cytosol] + 0.004126 sulfate [cytosol] + 0.006744 spermidine(3+) [cytosol] + 9.8e-05 succinyl-CoA(5-) [cytosol] + 0.000223 (6S)-5,6,7,8-tetrahydrofolate(2-) [cytosol] + 0.000223 thiamine(1+) diphosphate(3-) [cytosol] + 0.246506 L-threonine zwitterion [cytosol] + 0.055234 L-tryptophan zwitterion [cytosol] + 0.133993 L-tyrosine [cytosol] + 5.5e-05 ditrans,polycis-undecaprenyl diphosphate(3-) [cytosol] + 0.140101 UTP(4-) [cytosol] + 0.411184 L-valine zwitterion [cytosol] + 0.000324 zinc(2+) [cytosol] => 75.3772 ADP(3-) [cytosol] + 75.3772 hydron [cytosol] + 75.3732 phosphate [cytosol] + 0.749831 diphosphate(3-) [cytosol] | several | - | - | -

Genes: JPFOGHPK_00322, JPFOGHPK_04532

Subsystem: Biomass and maintenance functions